AGORA2 Acinetobacter baumannii NIPH 601: Aminosugar metabolism
Organism: Acinetobacter baumannii NIPH 601
7 reactions and 7 genes.

1. Glutamine-Fructose-6-Phosphate Transaminase (GF6PTA), EC 2.6.1.16
   D-Fructose 6-phosphate + L-glutamine -> D-Glucosamine 6-phosphate + L-glutamate  (cytosol)
   Genes: 1217637.3.85.peg

2. UDP-N-Acetylglucosamine Diphosphorylase (UAGDP), EC 2.7.7.23
   N-Acetyl-D-glucosamine 1-phosphate + H+ + UTP -> Diphosphate + UDP-N-acetyl-alpha-D-glucosamine(2-)  (cytosol)
   Genes: 1217637.3.86_5_4.peg

3. UDP-N-acetylglucosamine 2-epimerase (UAG2E), EC 5.1.3.14
   UDP-N-acetyl-alpha-D-glucosamine(2-) <-> UDP-N-acetyl-D-mannosamine  (cytosol)
   Genes: F918_RS09355

4. UDP-N-acetyl-D-glucosamine 2-epimerase (Hydrolysis) (UAG2EMA), EC 3.2.1.183, 5.1.3.14, 5.1.3.7
   H2O + UDP-N-acetyl-alpha-D-glucosamine(2-) <-> N-acetyl-D-mannosamine + H+ + UDP  (cytosol)
   Genes: F918_RS09355

5. UDP-N-Acetylglucosamine 4-Epimerase (UAG4E), EC 5.1.3.7
   UDP-N-acetyl-alpha-D-glucosamine(2-) <-> UDP-N-acetyl-D-galactosamine(2-)  (cytosol)
   Genes: F918_RS21890 or F918_RS12170

6. UDP-N-acetylglucosamine acyltransferase (UAGAAT), EC 2.3.1.129
   (R)-3-Hydroxytetradecanoyl-[acyl-carrier protein] + UDP-N-acetyl-alpha-D-glucosamine(2-) <-> acyl carrier protein + UDP-3-O-(3-hydroxytetradecanoyl)-N-acetylglucosamine  (cytosol)
   Genes: F918_RS12290

7. UDP-N-acetylglucosamine 1-carboxyvinyltransferase (EC 2.5.1.7) (UAGCVT_r)
   Phosphoenolpyruvate + UDP-N-acetyl-alpha-D-glucosamine(2-) <-> phosphate + UDP-N-acetyl-3-O-(1-carboxyvinyl)-D-glucosamine  (cytosol)
   Genes: F918_RS19035